# Biosynthesis of cofactors - Halarcobacter anaerophilus
KEGG pathway aana01240
Organism: Halarcobacter anaerophilus (Prokaryotes > Bacteria > Campylobacterota > Halarcobacter)
Projected from a reference pathway through KEGG orthologs, so not all of it need apply to this organism.
Class: Pathway map

Heme biosynthesis, plants and bacteria, glutamate => heme (module M00121, complete in this genome):
(1) L-Glutamate => L-Glutamyl-tRNA(Glu). tRNA(Glu) + L-Glutamate + ATP <=> L-Glutamyl-tRNA(Glu) + Diphosphate + AMP (R05578, EC 6.1.1.17). Catalysed by glutamyl-tRNA synthetase: gltX2 (AANAER_0181), gltX1 (AANAER_1552).
(2) L-Glutamyl-tRNA(Glu) => (S)-4-Amino-5-oxopentanoate. L-Glutamyl-tRNA(Glu) + NADPH + H+ <=> (S)-4-Amino-5-oxopentanoate + tRNA(Glu) + NADP+ (R04109, EC 1.2.1.70). Catalysed by glutamyl-tRNA reductase: hemA (AANAER_0560).
(3) (S)-4-Amino-5-oxopentanoate => 5-Aminolevulinate. 5-Aminolevulinate <=> (S)-4-Amino-5-oxopentanoate (R02272, EC 5.4.3.8). Catalysed by glutamate-1-semialdehyde 2,1-aminomutase: hemL (AANAER_1155).
(4) 5-Aminolevulinate => Porphobilinogen. 2 5-Aminolevulinate <=> Porphobilinogen + 2 H2O (R00036, EC 4.2.1.24). Catalysed by porphobilinogen synthase: hemB (AANAER_1458).
(5) Porphobilinogen => Hydroxymethylbilane. 4 Porphobilinogen + H2O <=> Hydroxymethylbilane + 4 Ammonia (R00084, EC 2.5.1.61). Catalysed by hydroxymethylbilane synthase: hemC (AANAER_2579).
(6) Hydroxymethylbilane => Uroporphyrinogen III. Hydroxymethylbilane <=> Uroporphyrinogen III + H2O (R03165, EC 4.2.1.75). Catalysed by uroporphyrinogen-III synthase: hemD (AANAER_1582).
(7) Uroporphyrinogen III => Coproporphyrinogen III. Uroporphyrinogen III <=> Coproporphyrinogen III + 4 CO2 (R03197, EC 4.1.1.37). Catalysed by uroporphyrinogen decarboxylase: hemE (AANAER_2024).
(8) Coproporphyrinogen III => Protoporphyrinogen IX. Coproporphyrinogen III + 2 S-Adenosyl-L-methionine <=> Protoporphyrinogen IX + 2 CO2 + 2 L-Methionine + 2 5'-Deoxyadenosine (R06895, EC 1.3.98.3). Catalysed by oxygen-independent coproporphyrinogen III oxidase: hemN1 (AANAER_1447).
(9) Protoporphyrinogen IX => Protoporphyrin. Protoporphyrinogen IX + 3 Acceptor <=> Protoporphyrin + 3 Reduced acceptor (R12605, EC 1.3.99.-). Catalysed by protoporphyrinogen IX oxidase: AANAER_0171.
(10) Protoporphyrin => Heme. Protoporphyrin + Fe2+ <=> Heme + 2 H+ (R00310, EC 4.98.1.1). Catalysed by protoporphyrin/coproporphyrin ferrochelatase: hemH (AANAER_0735).

Pyrimidine ribonucleotide biosynthesis, UMP => UDP/UTP,CDP/CTP (module M00052, complete in this genome):
(1) UMP <=> UDP. ATP + UMP <=> ADP + UDP (R00158, EC 2.7.4.22). Catalysed by uridylate kinase: pyrH (AANAER_0873).
(2) UDP <=> UTP. ATP + UDP <=> ADP + UTP (R00156, EC 2.7.4.6). Catalysed by nucleoside-diphosphate kinase: ndk (AANAER_2592).
(3) UTP => CTP. ATP + UTP + Ammonia <=> ADP + Orthophosphate + CTP (R00571, EC 6.3.4.2). Catalysed by CTP synthase: pyrG (AANAER_2875). Alternatively: ATP + UTP + L-Glutamine + H2O <=> ADP + Orthophosphate + CTP + L-Glutamate (R00573, EC 6.3.4.2). Catalysed by CTP synthase: pyrG.
(4) CTP <=> CDP. ATP + CDP <=> ADP + CTP (R00570, EC 2.7.4.6). Catalysed by nucleoside-diphosphate kinase: ndk.

NAD biosynthesis, aspartate => quinolinate => NAD (module M00115, complete in this genome):
(1) L-Aspartate => Iminoaspartate. L-Aspartate + Oxygen <=> Iminoaspartate + Hydrogen peroxide (R00481, EC 1.4.3.16). Catalysed by L-aspartate oxidase: nadB (AANAER_1865).
(2) Iminoaspartate => Quinolinate. Quinolinate + 2 H2O + Orthophosphate <=> Iminoaspartate + Glycerone phosphate (R04292, EC 2.5.1.72). Catalysed by quinolinate synthase: nadA (AANAER_0420).
(3) Quinolinate => Nicotinate D-ribonucleotide. Nicotinate D-ribonucleotide + Diphosphate + CO2 <=> Quinolinate + 5-Phospho-alpha-D-ribose 1-diphosphate (R03348, EC 2.4.2.19). Catalysed by nicotinate-nucleotide pyrophosphorylase (carboxylating): nadC (AANAER_0421).
(4) Nicotinate D-ribonucleotide => Deamino-NAD+. ATP + Nicotinate D-ribonucleotide <=> Diphosphate + Deamino-NAD+ (R03005, EC 2.7.7.18). Catalysed by nicotinate-nucleotide adenylyltransferase: nadD (AANAER_0357).
(5) Deamino-NAD+ => NAD+. ATP + Deamino-NAD+ + L-Glutamine + H2O <=> AMP + Diphosphate + NAD+ + L-Glutamate (R00257, EC 6.3.5.1). Catalysed by NAD+ synthase (glutamine-hydrolysing): nadEII (AANAER_2019).

Pantothenate biosynthesis, valine/L-aspartate => pantothenate (module M00119, complete in this genome):
(1) L-Valine <=> 3-Methyl-2-oxobutanoic acid. L-Valine + 2-Oxoglutarate <=> 3-Methyl-2-oxobutanoic acid + L-Glutamate (R01214, EC 2.6.1.42). Catalysed by branched-chain amino acid aminotransferase: ilvE (AANAER_0249).
(2) 3-Methyl-2-oxobutanoic acid => 2-Dehydropantoate. 5,10-Methylenetetrahydrofolate + 3-Methyl-2-oxobutanoic acid + H2O <=> Tetrahydrofolate + 2-Dehydropantoate (R01226, EC 2.1.2.11). Catalysed by 3-methyl-2-oxobutanoate hydroxymethyltransferase: panB (AANAER_2366).
(3) 2-Dehydropantoate => (R)-Pantoate. (R)-Pantoate + NADP+ <=> 2-Dehydropantoate + NADPH + H+ (R02472, EC 1.1.1.169). Catalysed by 2-dehydropantoate 2-reductase: panE (AANAER_1975).
(4) New starting compound: L-Aspartate => beta-Alanine. L-Aspartate <=> beta-Alanine + CO2 (R00489, EC 4.1.1.11). Catalysed by aspartate 1-decarboxylase: panD (AANAER_0615).
(5) (R)-Pantoate + beta-Alanine => Pantothenate. ATP + (R)-Pantoate + beta-Alanine <=> AMP + Diphosphate + Pantothenate (R02473, EC 6.3.2.1). Catalysed by pantoate--beta-alanine ligase: panC (AANAER_2666).

Coenzyme A biosynthesis, pantothenate => CoA (module M00120, complete in this genome):
(1) Pantothenate => D-4'-Phosphopantothenate. ATP + Pantothenate <=> ADP + D-4'-Phosphopantothenate (R03018, EC 2.7.1.33). Catalysed by type III pantothenate kinase: coaX (AANAER_0490).
(2) D-4'-Phosphopantothenate => (R)-4'-Phosphopantothenoyl-L-cysteine. CTP + D-4'-Phosphopantothenate + L-Cysteine <=> CMP + Diphosphate + (R)-4'-Phosphopantothenoyl-L-cysteine (R04231, EC 6.3.2.5). Catalysed by phosphopantothenoylcysteine decarboxylase / phosphopantothenate---cysteine ligase: dfp (AANAER_2774).
(3) (R)-4'-Phosphopantothenoyl-L-cysteine => Pantetheine 4'-phosphate. (R)-4'-Phosphopantothenoyl-L-cysteine <=> Pantetheine 4'-phosphate + CO2 (R03269, EC 4.1.1.36). Catalysed by phosphopantothenoylcysteine decarboxylase / phosphopantothenate---cysteine ligase: dfp.
(4) Pantetheine 4'-phosphate => Dephospho-CoA. ATP + Pantetheine 4'-phosphate <=> Diphosphate + Dephospho-CoA (R03035, EC 2.7.7.3). Catalysed by pantetheine-phosphate adenylyltransferase: coaD (AANAER_1781).
(5) Dephospho-CoA => CoA. ATP + Dephospho-CoA <=> ADP + CoA (R00130, EC 2.7.1.24). Catalysed by dephospho-CoA kinase: coaE (AANAER_0222).

Biotin biosynthesis, pimeloyl-ACP/CoA => biotin (module M00123, complete in this genome):
(1) Pimeloyl-[acyl-carrier protein] => 8-Amino-7-oxononanoate. Pimeloyl-[acyl-carrier protein] + L-Alanine <=> 8-Amino-7-oxononanoate + Acyl-carrier protein + CO2 (R10124, EC 2.3.1.47). Catalysed by 8-amino-7-oxononanoate synthase: bioF (AANAER_2623).
(2) New starting compound: Pimeloyl-CoA => 8-Amino-7-oxononanoate. Pimeloyl-CoA + L-Alanine <=> 8-Amino-7-oxononanoate + CoA + CO2 (R03210, EC 2.3.1.47). Catalysed by 8-amino-7-oxononanoate synthase: bioF.
(3) 8-Amino-7-oxononanoate => 7,8-Diaminononanoate. S-Adenosyl-L-methionine + 8-Amino-7-oxononanoate <=> S-Adenosyl-4-methylthio-2-oxobutanoate + 7,8-Diaminononanoate (R03231, EC 2.6.1.62). Catalysed by adenosylmethionine---8-amino-7-oxononanoate aminotransferase: bioA (AANAER_2294).
(4) 7,8-Diaminononanoate => Dethiobiotin. ATP + 7,8-Diaminononanoate + CO2 <=> ADP + Orthophosphate + Dethiobiotin (R03182, EC 6.3.3.3). Catalysed by dethiobiotin synthetase: bioD (AANAER_2376).
(5) Dethiobiotin => Biotin. Dethiobiotin + Sulfur donor + 2 S-Adenosyl-L-methionine + 2 e- + 2 H+ <=> Biotin + 2 L-Methionine + 2 5'-Deoxyadenosine (R01078, EC 2.8.1.6). Catalysed by biotin synthase: bioB (AANAER_2805).

Molybdenum cofactor biosynthesis, GTP => molybdenum cofactor (module M00880, complete in this genome):
(1) GTP => (8S)-3',8-Cyclo-7,8-dihydroguanosine 5'-triphosphate. GTP + S-Adenosyl-L-methionine + Reduced acceptor <=> (8S)-3',8-Cyclo-7,8-dihydroguanosine 5'-triphosphate + 5'-Deoxyadenosine + L-Methionine + Acceptor (R09394, EC 4.1.99.22). Catalysed by GTP 3',8-cyclase: moaA1 (AANAER_0531), moaA2 (AANAER_2163).
(2) (8S)-3',8-Cyclo-7,8-dihydroguanosine 5'-triphosphate => Precursor Z. (8S)-3',8-Cyclo-7,8-dihydroguanosine 5'-triphosphate + H2O <=> Precursor Z + Diphosphate (R11372, EC 4.6.1.17). Catalysed by cyclic pyranopterin monophosphate synthase: moaC (AANAER_2889).
(3) Precursor Z => Molybdopterin. Precursor Z + 2 Thiocarboxy-[sulfur-carrier protein] <=> Molybdopterin + 2 Sulfur-carrier protein (R09395, EC 2.8.1.12). Catalysed by molybdopterin synthase catalytic subunit: moaE (AANAER_2508).
(4) Molybdopterin => Adenylated molybdopterin. ATP + Molybdopterin <=> Diphosphate + Adenylated molybdopterin (R09726, EC 2.7.7.75). Catalysed by molybdopterin adenylyltransferase: mogA (AANAER_1279).
(5) Adenylated molybdopterin => Molybdoenzyme molybdenum cofactor. Adenylated molybdopterin + Molybdate <=> Molybdoenzyme molybdenum cofactor + AMP + H2O (R09735, EC 2.10.1.1). Catalysed by molybdopterin molybdotransferase: moeA1 (AANAER_0449), moeA2 (AANAER_1635).

Menaquinone biosynthesis, modified futalosine pathway (module M00931, complete in this genome):
(1) Chorismate => 3-[(1-Carboxyvinyl)oxy]benzoate. Chorismate <=> 3-[(1-Carboxyvinyl)oxy]benzoate + H2O (R10666, EC 4.2.1.151). Catalysed by chorismate dehydratase: mqnA2 (AANAER_2510).
(2) 3-[(1-Carboxyvinyl)oxy]benzoate => 6-Amino-6-deoxyfutalosine. S-Adenosyl-L-methionine + 3-[(1-Carboxyvinyl)oxy]benzoate + H2O <=> 6-Amino-6-deoxyfutalosine + L-Methionine + HCO3- (R10667, EC 2.5.1.120). Catalysed by aminodeoxyfutalosine synthase: AANAER_2627.
(3) 6-Amino-6-deoxyfutalosine => Dehypoxanthine futalosine. 6-Amino-6-deoxyfutalosine + H2O <=> Dehypoxanthine futalosine + Adenine (R10668, EC 3.2.2.30). Catalysed by adenosylhomocysteine/aminodeoxyfutalosine nucleosidase: pfs (AANAER_2199).
(4) Dehypoxanthine futalosine => Cyclic dehypoxanthine futalosine. Dehypoxanthine futalosine + S-Adenosyl-L-methionine <=> Cyclic dehypoxanthine futalosine + 5'-Deoxyadenosine + L-Methionine (R08588, EC 1.21.98.1). Catalysed by cyclic dehypoxanthinyl futalosine synthase: mqnC (AANAER_1554).
(5) Cyclic dehypoxanthine futalosine => 1,4-Dihydroxy-6-naphthoate. Cyclic dehypoxanthine futalosine <=> 1,4-Dihydroxy-6-naphthoate + Glycerone (R08589, EC 4.1.99.29). Catalysed by 5,8-dihydroxy-2-naphthoate synthase: mqnD (AANAER_2809).

Adenine ribonucleotide biosynthesis, IMP => ADP,ATP (module M00049, complete in this genome):
(1) IMP => N6-(1,2-Dicarboxyethyl)-AMP. GTP + IMP + L-Aspartate <=> GDP + Orthophosphate + N6-(1,2-Dicarboxyethyl)-AMP (R01135, EC 6.3.4.4). Catalysed by adenylosuccinate synthase: purA (AANAER_0233).
(2) N6-(1,2-Dicarboxyethyl)-AMP => AMP. N6-(1,2-Dicarboxyethyl)-AMP <=> Fumarate + AMP (R01083, EC 4.3.2.2). Catalysed by adenylosuccinate lyase: purB (AANAER_0120).
(3) AMP => ADP. ATP + AMP <=> 2 ADP (R00127, EC 2.7.4.3). Catalysed by adenylate kinase: adk (AANAER_0953).
(4) ADP => ATP. ATP + NDP <=> ADP + Nucleoside triphosphate (R00331, EC 2.7.4.6). Catalysed by nucleoside-diphosphate kinase: ndk.

Pimeloyl-ACP biosynthesis, BioC-BioH pathway, malonyl-ACP => pimeloyl-ACP (module M00572, partly present):
(1) Malonyl-[acyl-carrier protein] => Malonyl-[acp] methyl ester. S-Adenosyl-L-methionine + Malonyl-[acyl-carrier protein] <=> S-Adenosyl-L-homocysteine + Malonyl-[acp] methyl ester (R09543, EC 2.1.1.197). Catalysed by malonyl-CoA O-methyltransferase: AANAER_2904.
(2) Malonyl-[acp] methyl ester => 3-Ketoglutaryl-[acp] methyl ester. Malonyl-[acp] methyl ester + Malonyl-[acyl-carrier protein] <=> 3-Ketoglutaryl-[acp] methyl ester + CO2 + Acyl-carrier protein (R10115, EC 2.3.1.179). Catalysed by 3-oxoacyl-[acyl-carrier-protein] synthase II: fabF (AANAER_0443).
(3) 3-Ketoglutaryl-[acp] methyl ester => 3-Hydroxyglutaryl-[acp] methyl ester. 3-Ketoglutaryl-[acp] methyl ester + NADPH + H+ <=> 3-Hydroxyglutaryl-[acp] methyl ester + NADP+ (R10116, EC 1.1.1.100). Catalysed by 3-oxoacyl-[acyl-carrier protein] reductase: fabG (AANAER_0445), AANAER_2122, AANAER_2784.
(4) 3-Hydroxyglutaryl-[acp] methyl ester => Enoylglutaryl-[acp] methyl ester. 3-Hydroxyglutaryl-[acp] methyl ester <=> Enoylglutaryl-[acp] methyl ester + H2O (R10117, EC 4.2.1.59). Catalysed by 3-hydroxyacyl-[acyl-carrier-protein] dehydratase: fabZ (AANAER_2844).
(5) Enoylglutaryl-[acp] methyl ester => Glutaryl-[acp] methyl ester. Enoylglutaryl-[acp] methyl ester + NADPH + H+ <=> Glutaryl-[acp] methyl ester + NADP+ (R10118, EC 1.3.1.10). Catalysed by enoyl-[acyl-carrier protein] reductase I: fabI (AANAER_0361).
(6) Glutaryl-[acp] methyl ester => 3-Ketopimeloyl-[acp] methyl ester. Glutaryl-[acp] methyl ester + Malonyl-[acyl-carrier protein] <=> 3-Ketopimeloyl-[acp] methyl ester + CO2 + Acyl-carrier protein (R10119, EC 2.3.1.179). Catalysed by 3-oxoacyl-[acyl-carrier-protein] synthase II: fabF.
(7) 3-Ketopimeloyl-[acp] methyl ester => 3-Hydroxypimeloyl-[acp] methyl ester. 3-Ketopimeloyl-[acp] methyl ester + NADPH + H+ <=> 3-Hydroxypimeloyl-[acp] methyl ester + NADP+ (R10120, EC 1.1.1.100). Catalysed by 3-oxoacyl-[acyl-carrier protein] reductase: fabG, AANAER_2122, AANAER_2784.
(8) 3-Hydroxypimeloyl-[acp] methyl ester => Enoylpimeloyl-[acp] methyl ester. 3-Hydroxypimeloyl-[acp] methyl ester <=> Enoylpimeloyl-[acp] methyl ester + H2O (R10121, EC 4.2.1.59). Catalysed by 3-hydroxyacyl-[acyl-carrier-protein] dehydratase: fabZ.
(9) Enoylpimeloyl-[acp] methyl ester => Pimeloyl-[acyl-carrier protein] methyl ester. Enoylpimeloyl-[acp] methyl ester + NADPH + H+ <=> Pimeloyl-[acyl-carrier protein] methyl ester + NADP+ (R10122, EC 1.3.1.10). Catalysed by enoyl-[acyl-carrier protein] reductase I: fabI.
(10) Pimeloyl-[acyl-carrier protein] methyl ester => Pimeloyl-[acyl-carrier protein]. Reaction R09725. No gene is listed for this step.

Riboflavin biosynthesis, plants and bacteria, GTP => riboflavin/FMN/FAD (module M00125, partly present):
(1) GTP => 2,5-Diamino-6-(5-phospho-D-ribosylamino)pyrimidin-4(3H)-one. GTP + 4 H2O <=> Formate + 2,5-Diamino-6-(5-phospho-D-ribosylamino)pyrimidin-4(3H)-one + 2 Orthophosphate (R00425, EC 3.5.4.25). Catalysed by GTP cyclohydrolase II: ribA (AANAER_1459); 3,4-dihydroxy 2-butanone 4-phosphate synthase / GTP cyclohydrolase II: ribAB (AANAER_1537).
(2) 2,5-Diamino-6-(5-phospho-D-ribosylamino)pyrimidin-4(3H)-one => 5-Amino-6-(5'-phosphoribosylamino)uracil. 2,5-Diamino-6-(5-phospho-D-ribosylamino)pyrimidin-4(3H)-one + H2O <=> 5-Amino-6-(5'-phosphoribosylamino)uracil + Ammonia (R03459, EC 3.5.4.26). Catalysed by diaminohydroxyphosphoribosylaminopyrimidine deaminase / 5-amino-6-(5-phosphoribosylamino)uracil reductase: ribD (AANAER_0431).
(3) 5-Amino-6-(5'-phosphoribosylamino)uracil => 5-Amino-6-(5'-phospho-D-ribitylamino)uracil. 5-Amino-6-(5'-phospho-D-ribitylamino)uracil + NADP+ <=> 5-Amino-6-(5'-phosphoribosylamino)uracil + NADPH + H+ (R03458, EC 1.1.1.193). Catalysed by diaminohydroxyphosphoribosylaminopyrimidine deaminase / 5-amino-6-(5-phosphoribosylamino)uracil reductase: ribD.
(4) 5-Amino-6-(5'-phospho-D-ribitylamino)uracil => 5-Amino-6-(1-D-ribitylamino)uracil. Reaction R07280. No gene is listed for this step.
(5) New starting compound: D-Ribulose 5-phosphate => L-3,4-Dihydroxybutan-2-one 4-phosphate. D-Ribulose 5-phosphate <=> L-3,4-Dihydroxybutan-2-one 4-phosphate + Formate (R07281, EC 4.1.99.12). Catalysed by 3,4-dihydroxy 2-butanone 4-phosphate synthase: ribB (AANAER_1326); 3,4-dihydroxy 2-butanone 4-phosphate synthase / GTP cyclohydrolase II: ribAB.
(6) 5-Amino-6-(1-D-ribitylamino)uracil + L-3,4-Dihydroxybutan-2-one 4-phosphate => 6,7-Dimethyl-8-(D-ribityl)lumazine. 5-Amino-6-(1-D-ribitylamino)uracil + L-3,4-Dihydroxybutan-2-one 4-phosphate <=> 6,7-Dimethyl-8-(D-ribityl)lumazine + 2 H2O + Orthophosphate (R04457, EC 2.5.1.78). Catalysed by 6,7-dimethyl-8-ribityllumazine synthase: ribH (AANAER_2143).
(7) 6,7-Dimethyl-8-(D-ribityl)lumazine => Riboflavin. 2 6,7-Dimethyl-8-(D-ribityl)lumazine <=> Riboflavin + 5-Amino-6-(1-D-ribitylamino)uracil (R00066, EC 2.5.1.9). Catalysed by riboflavin synthase: ribE (AANAER_2850).
(8) Riboflavin => FMN. ATP + Riboflavin <=> ADP + FMN (R00549, EC 2.7.1.26). Catalysed by riboflavin kinase / FMN adenylyltransferase: ribF (AANAER_2154).
(9) FMN => FAD. ATP + FMN <=> Diphosphate + FAD (R00161, EC 2.7.7.2). Catalysed by riboflavin kinase / FMN adenylyltransferase: ribF.

Cobalamin biosynthesis, cobyrinate a,c-diamide => cobalamin (module M00122, partly present):
(1) Cob(II)yrinate a,c diamide => Adenosyl cobyrinate a,c diamide. Reaction R12184. No gene is listed for this step.
(2) Adenosyl cobyrinate a,c diamide => Adenosyl cobyrinate hexaamide. Adenosyl cobyrinate a,c diamide + 4 L-Glutamine + 4 ATP + 4 H2O <=> Adenosyl cobyrinate hexaamide + 4 L-Glutamate + 4 Orthophosphate + 4 ADP (R05225, EC 6.3.5.10). Catalysed by adenosylcobyric acid synthase: cbiP (AANAER_1651).
(3) Adenosyl cobyrinate hexaamide => Adenosyl cobinamide. ATP + Adenosyl cobyrinate hexaamide + (R)-1-Aminopropan-2-ol <=> ADP + Orthophosphate + Adenosyl cobinamide (R07302, EC 6.3.1.10). Catalysed by adenosylcobinamide-phosphate synthase: cbiB (AANAER_1656).
(4) Adenosyl cobinamide => Adenosyl cobinamide phosphate. Adenosyl cobinamide + ATP <=> Adenosyl cobinamide phosphate + ADP (R05221, EC 2.7.1.156). Catalysed by adenosylcobinamide kinase / adenosylcobinamide-phosphate guanylyltransferase: cobU (AANAER_1652). Alternatively: Adenosyl cobinamide + GTP <=> Adenosyl cobinamide phosphate + GDP (R06558, EC 2.7.1.156). Catalysed by adenosylcobinamide kinase / adenosylcobinamide-phosphate guanylyltransferase: cobU.
  Alternative to steps 3-4: Adenosyl cobyrinate hexaamide => Adenosyl cobinamide phosphate. Adenosyl cobyrinate hexaamide + D-1-Aminopropan-2-ol O-phosphate + ATP <=> Adenosyl cobinamide phosphate + ADP + Orthophosphate (R06529, EC 6.3.1.10). Catalysed by adenosylcobinamide-phosphate synthase: cbiB.
(5) Adenosyl cobinamide phosphate => Adenosine-GDP-cobinamide. Adenosyl cobinamide phosphate + GTP <=> Adenosine-GDP-cobinamide + Diphosphate (R05222, EC 2.7.7.62). Catalysed by adenosylcobinamide kinase / adenosylcobinamide-phosphate guanylyltransferase: cobU.
(6) New starting compound: Dimethylbenzimidazole => N1-(5-Phospho-alpha-D-ribosyl)-5,6-dimethylbenzimidazole. Reaction R04148. No gene is listed for this step.
(7) N1-(5-Phospho-alpha-D-ribosyl)-5,6-dimethylbenzimidazole => alpha-Ribazole. N1-(5-Phospho-alpha-D-ribosyl)-5,6-dimethylbenzimidazole + H2O <=> alpha-Ribazole + Orthophosphate (R04594, EC 3.1.3.73). Catalysed by alpha-ribazole phosphatase: AANAER_1649.
(8) Adenosine-GDP-cobinamide + alpha-Ribazole => Cobamide coenzyme. Cobamide coenzyme + GMP <=> Adenosine-GDP-cobinamide + alpha-Ribazole (R05223, EC 2.7.8.26). Catalysed by adenosylcobinamide-GDP ribazoletransferase: cobS (AANAER_1650).

Siroheme biosynthesis, glutamyl-tRNA => siroheme (module M00846, partly present):
(1) L-Glutamyl-tRNA(Glu) => (S)-4-Amino-5-oxopentanoate. Reaction R04109 (hemA), as in step 2 of module M00121.
(2) (S)-4-Amino-5-oxopentanoate => 5-Aminolevulinate. Reaction R02272 (hemL), as in step 3 of module M00121.
(3) 5-Aminolevulinate => Porphobilinogen. Reaction R00036 (hemB), as in step 4 of module M00121.
(4) Porphobilinogen => Hydroxymethylbilane. Reaction R00084 (hemC), as in step 5 of module M00121.
(5) Hydroxymethylbilane => Uroporphyrinogen III. Reaction R03165 (hemD), as in step 6 of module M00121.
(6) Uroporphyrinogen III => Precorrin 2. 2 S-Adenosyl-L-methionine + Uroporphyrinogen III <=> 2 S-Adenosyl-L-homocysteine + Precorrin 2 (R03194, EC 2.1.1.107). Catalysed by uroporphyrin-III C-methyltransferase: cysG (AANAER_0530).
(7) Precorrin 2 => Sirohydrochlorin. Reaction R03947. No gene is listed for this step.
(8) Sirohydrochlorin => Siroheme. Siroheme + 2 H+ <=> Fe2+ + Sirohydrochlorin (R02864, EC 4.99.1.4). Catalysed by sirohydrochlorin ferrochelatase: AANAER_1347.

Thiamine biosynthesis, prokaryotes, AIR (+ DXP/tyrosine) => TMP/TPP (module M00127, partly present):
(1) Sulfur-carrier protein => Adenylyl-[sulfur-carrier protein]. Reaction R07459. No gene is listed for this step.
(2) Adenylyl-[sulfur-carrier protein] => Thiocarboxy-[sulfur-carrier protein]. [Enzyme]-S-sulfanylcysteine + Adenylyl-[sulfur-carrier protein] + Reduced acceptor <=> AMP + Thiocarboxy-[sulfur-carrier protein] + [Enzyme]-cysteine + Acceptor (R07461, EC 2.8.1.4). Catalysed by tRNA uracil 4-sulfurtransferase: thiI (AANAER_1339).
(3) New starting compound: L-Tyrosine => Iminoglycine. Reaction R10246. No gene is listed for this step.
(4) 1-Deoxy-D-xylulose 5-phosphate + Iminoglycine + Thiocarboxy-[sulfur-carrier protein] => 2-[(2R,5Z)-2-Carboxy-4-methylthiazol-5(2H)-ylidene]ethyl phosphate. 1-Deoxy-D-xylulose 5-phosphate + Iminoglycine + Thiocarboxy-[sulfur-carrier protein] <=> 2-[(2R,5Z)-2-Carboxy-4-methylthiazol-5(2H)-ylidene]ethyl phosphate + Sulfur-carrier protein + 2 H2O (R10247, EC 2.8.1.10). Catalysed by thiazole synthase: thiG (AANAER_0316).
(5) 2-[(2R,5Z)-2-Carboxy-4-methylthiazol-5(2H)-ylidene]ethyl phosphate => 2-(2-Carboxy-4-methylthiazol-5-yl)ethyl phosphate. Reaction R09977. No gene is listed for this step.
(6) New starting compound: Aminoimidazole ribotide => 4-Amino-2-methyl-5-(phosphooxymethyl)pyrimidine. Aminoimidazole ribotide + S-Adenosyl-L-methionine <=> 4-Amino-2-methyl-5-(phosphooxymethyl)pyrimidine + 5'-Deoxyadenosine + L-Methionine + Formate + CO (R03472, EC 4.1.99.17). Catalysed by phosphomethylpyrimidine synthase: thiC (AANAER_0240).
(7) 4-Amino-2-methyl-5-(phosphooxymethyl)pyrimidine => 4-Amino-5-hydroxymethyl-2-methylpyrimidine diphosphate. ATP + 4-Amino-2-methyl-5-(phosphooxymethyl)pyrimidine <=> ADP + 4-Amino-5-hydroxymethyl-2-methylpyrimidine diphosphate (R04509, EC 2.7.4.7). Catalysed by hydroxymethylpyrimidine/phosphomethylpyrimidine kinase: thiD (AANAER_1349).
(8) 4-Amino-5-hydroxymethyl-2-methylpyrimidine diphosphate + 2-(2-Carboxy-4-methylthiazol-5-yl)ethyl phosphate => Thiamin monophosphate. 4-Amino-5-hydroxymethyl-2-methylpyrimidine diphosphate + 2-(2-Carboxy-4-methylthiazol-5-yl)ethyl phosphate <=> Thiamin monophosphate + Diphosphate + CO2 (R10712, EC 2.5.1.3). Catalysed by thiamine-phosphate pyrophosphorylase: AANAER_0460, AANAER_1348.
(9) Thiamin monophosphate => Thiamin diphosphate. ATP + Thiamin monophosphate <=> ADP + Thiamin diphosphate (R00617, EC 2.7.4.16). Catalysed by thiamine-monophosphate kinase: thiL (AANAER_0901).

De novo pyrimidine biosynthesis, glutamine (+ PRPP) => UMP (module M00051, partly present):
(1) L-Glutamine => Carbamoyl phosphate. 2 ATP + L-Glutamine + HCO3- + H2O <=> 2 ADP + Orthophosphate + L-Glutamate + Carbamoyl phosphate (R00575, EC 6.3.5.5). Catalysed by carbamoyl-phosphate synthase large subunit: carB (AANAER_1225); carbamoyl-phosphate synthase small subunit: carA (AANAER_0235).
(2) Carbamoyl phosphate => N-Carbamoyl-L-aspartate. Carbamoyl phosphate + L-Aspartate <=> Orthophosphate + N-Carbamoyl-L-aspartate (R01397, EC 2.1.3.2). Catalysed by aspartate carbamoyltransferase catalytic subunit: pyrB (AANAER_2607).
(3) N-Carbamoyl-L-aspartate => (S)-Dihydroorotate. (S)-Dihydroorotate + H2O <=> N-Carbamoyl-L-aspartate (R01993, EC 3.5.2.3). Catalysed by dihydroorotase: pyrC (AANAER_2680).
(4) (S)-Dihydroorotate => Orotate. (S)-Dihydroorotate + Quinone <=> Orotate + Hydroquinone (R01868, EC 1.3.5.2). Catalysed by dihydroorotate dehydrogenase: pyrD (AANAER_1921).
(5) Orotate + 5-Phospho-alpha-D-ribose 1-diphosphate => Orotidine 5'-phosphate. Orotidine 5'-phosphate + Diphosphate <=> Orotate + 5-Phospho-alpha-D-ribose 1-diphosphate (R01870, EC 2.4.2.10). Catalysed by orotate phosphoribosyltransferase: pyrE (AANAER_2908).
(6) Orotidine 5'-phosphate => UMP. Orotidine 5'-phosphate <=> UMP + CO2 (R00965, EC 4.1.1.23). Catalysed by orotidine-5'-phosphate decarboxylase: pyrF (AANAER_2141).

Pyridoxal phosphate biosynthesis, erythrose-4P => pyridoxal-P (module M00124, partly present):
(1) D-Erythrose 4-phosphate <=> 4-Phospho-D-erythronate. Reaction R01825. No gene is listed for this step.
(2) 4-Phospho-D-erythronate <=> 2-Oxo-3-hydroxy-4-phosphobutanoate. Reaction R04210. No gene is listed for this step.
(3) 2-Oxo-3-hydroxy-4-phosphobutanoate <=> O-Phospho-4-hydroxy-L-threonine. Reaction R05085. No gene is listed for this step.
(4) O-Phospho-4-hydroxy-L-threonine => 2-Amino-3-oxo-4-phosphonooxybutyrate. O-Phospho-4-hydroxy-L-threonine + NAD+ <=> 2-Amino-3-oxo-4-phosphonooxybutyrate + NADH + H+ (R05681, EC 1.1.1.262). Catalysed by 4-hydroxythreonine-4-phosphate dehydrogenase: pdxA (AANAER_0875).
(5) 2-Amino-3-oxo-4-phosphonooxybutyrate => 3-Amino-2-oxopropyl phosphate. 2-Amino-3-oxo-4-phosphonooxybutyrate <=> 3-Amino-2-oxopropyl phosphate + CO2 (R07406, EC 1.1.1.262). Catalysed by 4-hydroxythreonine-4-phosphate dehydrogenase: pdxA.
(6) 3-Amino-2-oxopropyl phosphate => Pyridoxine phosphate. 3-Amino-2-oxopropyl phosphate + 1-Deoxy-D-xylulose 5-phosphate <=> Pyridoxine phosphate + Orthophosphate + 2 H2O (R05838, EC 2.6.99.2). Catalysed by pyridoxine 5-phosphate synthase: pdxJ (AANAER_0876).
(7) Pyridoxine phosphate => Pyridoxal phosphate. Pyridoxine phosphate + Oxygen <=> Hydrogen peroxide + Pyridoxal phosphate (R00278, EC 1.4.3.5). Catalysed by pyridoxamine 5'-phosphate oxidase: pdxH (AANAER_1345).

C1-unit interconversion, prokaryotes (module M00140, partly present):
(1) Tetrahydrofolate => 5,10-Methylenetetrahydrofolate. 5,10-Methylenetetrahydrofolate + Glycine + H2O <=> Tetrahydrofolate + L-Serine (R00945, EC 2.1.2.1). Catalysed by glycine hydroxymethyltransferase: glyA1 (AANAER_0747), glyA2 (AANAER_0879).
(2) 5,10-Methylenetetrahydrofolate <=> 5,10-Methenyltetrahydrofolate. 5,10-Methylenetetrahydrofolate + NADP+ <=> 5,10-Methenyltetrahydrofolate + NADPH (R01220, EC 1.5.1.5). Catalysed by methylenetetrahydrofolate dehydrogenase (NADP+) / methenyltetrahydrofolate cyclohydrolase: folD (AANAER_0862).
(3) 5,10-Methenyltetrahydrofolate <=> 10-Formyltetrahydrofolate. 5,10-Methenyltetrahydrofolate + H2O <=> 10-Formyltetrahydrofolate + H+ (R01655, EC 3.5.4.9). Catalysed by methylenetetrahydrofolate dehydrogenase (NADP+) / methenyltetrahydrofolate cyclohydrolase: folD.
(4) 10-Formyltetrahydrofolate => Tetrahydrofolate. Reaction R00943. No gene is listed for this step.

Lipoic acid biosynthesis, plants and bacteria, octanoyl-ACP => dihydrolipoyl-E2/H (module M00881, partly present):
(1) Octanoyl-[acp] => [Lipoyl-carrier protein E2]-N6-octanoyl-L-lysine. Reaction R12427. No gene is listed for this step.
(2) [Lipoyl-carrier protein E2]-N6-octanoyl-L-lysine => Enzyme N6-(dihydrolipoyl)lysine. [Lipoyl-carrier protein E2]-N6-octanoyl-L-lysine + [Fe-S] cluster scaffold protein carrying a [4Fe-4S]2+ cluster + 2 S-Adenosyl-L-methionine + 2 Reduced [2Fe-2S] ferredoxin + 8 H+ <=> Enzyme N6-(dihydrolipoyl)lysine + [Fe-S] cluster scaffold protein + 2 Hydrogen sulfide + 4 Fe2+ + 2 L-Methionine + 2 5'-Deoxyadenosine + 2 Oxidized [2Fe-2S] ferredoxin (R12423, EC 2.8.1.8). Catalysed by lipoyl synthase: lipA (AANAER_1379), AANAER_2978.
(3) From the substrate of step 1: Octanoyl-[acp] => [Glycine cleavage system H]-N6-octanoyl-L-lysine. Octanoyl-[acp] + Glycine cleavage system H <=> [Glycine cleavage system H]-N6-octanoyl-L-lysine + Acyl-carrier protein (R12428, EC 2.3.1.181). Catalysed by lipoyl(octanoyl) transferase: lplA (AANAER_1380).
(4) [Glycine cleavage system H]-N6-octanoyl-L-lysine => Dihydrolipoylprotein. [Glycine cleavage system H]-N6-octanoyl-L-lysine + [Fe-S] cluster scaffold protein carrying a [4Fe-4S]2+ cluster + 2 S-Adenosyl-L-methionine + 2 Reduced [2Fe-2S] ferredoxin + 8 H+ <=> Dihydrolipoylprotein + [Fe-S] cluster scaffold protein + 2 Hydrogen sulfide + 4 Fe2+ + 2 L-Methionine + 2 5'-Deoxyadenosine + 2 Oxidized [2Fe-2S] ferredoxin (R12424, EC 2.8.1.8). Catalysed by lipoyl synthase: lipA, AANAER_2978.

Further reactions:
  Cobalt-precorrin 4 => Cobalt-precorrin 5A. Cobalt-precorrin 4 + S-Adenosyl-L-methionine <=> Cobalt-precorrin 5A + S-Adenosyl-L-homocysteine (R05810, EC 2.1.1.271). Catalysed by precorrin-4/cobalt-precorrin-4 C11-methyltransferase: AANAER_2244.
  Precorrin 4 => Precorrin 5. S-Adenosyl-L-methionine + Precorrin 4 <=> S-Adenosyl-L-homocysteine + Precorrin 5 (R05181, EC 2.1.1.133). Catalysed by precorrin-4/cobalt-precorrin-4 C11-methyltransferase: AANAER_2244.
  Demethylmenaquinol => Menaquinol. Demethylmenaquinol + S-Adenosyl-L-methionine <=> Menaquinol + S-Adenosyl-L-homocysteine (R09736, EC 2.1.1.163). Catalysed by demethylmenaquinone methyltransferase / 2-methoxy-6-polyprenyl-1,4-benzoquinol methylase: ubiE (AANAER_0606).
  4-Hydroxybenzoate + all-trans-Polyprenyl diphosphate => 4-Hydroxy-3-polyprenylbenzoate. all-trans-Polyprenyl diphosphate + 4-Hydroxybenzoate <=> 4-Hydroxy-3-polyprenylbenzoate + Diphosphate (R05000, EC 2.5.1.39). Catalysed by 4-hydroxybenzoate polyprenyltransferase: ubiA (AANAER_0200).
  4-Hydroxy-3-polyprenylbenzoate => 2-Polyprenylphenol. 2-Polyprenylphenol + CO2 <=> 4-Hydroxy-3-polyprenylbenzoate (R04985, EC 4.1.1.98). Catalysed by 4-hydroxy-3-polyprenylbenzoate decarboxylase: menA (AANAER_2527); flavin prenyltransferase: ubiX (AANAER_1780).
  2-Methoxy-6-all-trans-polyprenyl-1,4-benzoquinol => 5-Methoxy-2-methyl-3-(all-trans-polyprenyl)benzene-1,4-diol. S-Adenosyl-L-methionine + 2-Methoxy-6-all-trans-polyprenyl-1,4-benzoquinol <=> S-Adenosyl-L-homocysteine + 5-Methoxy-2-methyl-3-(all-trans-polyprenyl)benzene-1,4-diol (R09737, EC 2.1.1.201). Catalysed by demethylmenaquinone methyltransferase / 2-methoxy-6-polyprenyl-1,4-benzoquinol methylase: ubiE.
  Coproporphyrin III => Fe-coproporphyrin III. Fe-coproporphyrin III + 2 H+ <=> Coproporphyrin III + Fe2+ (R11329, EC 4.99.1.9). Catalysed by protoporphyrin/coproporphyrin ferrochelatase: hemH.
  7,8-Dihydroneopterin => 6-(Hydroxymethyl)-7,8-dihydropterin. 7,8-Dihydroneopterin <=> Glycolaldehyde + 6-(Hydroxymethyl)-7,8-dihydropterin (R03504, EC 4.1.2.25). Catalysed by 7,8-dihydroneopterin aldolase/epimerase/oxygenase: folB (AANAER_0418).
  6-(Hydroxymethyl)-7,8-dihydropterin => Dihydropteroate. 6-(Hydroxymethyl)-7,8-dihydropterin + 4-Aminobenzoate <=> Dihydropteroate + H2O (R03066, EC 2.5.1.15). Catalysed by dihydropteroate synthase: folP (AANAER_1557).
  6-Hydroxymethyl-7,8-dihydropterin diphosphate => Dihydropteroate. 6-Hydroxymethyl-7,8-dihydropterin diphosphate + 4-Aminobenzoate <=> Diphosphate + Dihydropteroate (R03067, EC 2.5.1.15). Catalysed by dihydropteroate synthase: folP.
  Dihydropteroate => Dihydrofolate. ATP + Dihydropteroate + L-Glutamate <=> ADP + Orthophosphate + Dihydrofolate (R02237, EC 6.3.2.12, 6.3.2.17). Catalysed by dihydrofolate synthase / folylpolyglutamate synthase: folC (AANAER_0574).
  D-Glucose 1-phosphate => UDP-glucose. UTP + D-Glucose 1-phosphate <=> Diphosphate + UDP-glucose (R00289, EC 2.7.7.9). Catalysed by UTP--glucose-1-phosphate uridylyltransferase: galU (AANAER_2352).
  UDP-glucose => UDP-glucuronate. UDP-glucose + H2O + 2 NAD+ <=> UDP-glucuronate + 2 NADH + 2 H+ (R00286, EC 1.1.1.22). Catalysed by UDPglucose 6-dehydrogenase: AANAER_2054, AANAER_2790.
  8-Amino-7-(carboxyamino)nonanoate => Dethiobiotin. 8-Amino-7-(carboxyamino)nonanoate + ATP <=> Dethiobiotin + ADP + Orthophosphate (R12934, EC 6.3.3.3). Catalysed by dethiobiotin synthetase: bioD.
  gamma-L-Glutamyl-L-cysteine => Glutathione. ATP + gamma-L-Glutamyl-L-cysteine + Glycine <=> ADP + Orthophosphate + Glutathione (R00497, EC 6.3.2.3). Catalysed by glutathione synthase: AANAER_2318.
  Chorismate => 4-Amino-4-deoxychorismate. Chorismate + L-Glutamine <=> 4-Amino-4-deoxychorismate + L-Glutamate (R01716, EC 2.6.1.85). Catalysed by para-aminobenzoate synthetase component I: pabB (AANAER_2606).
  4-Amino-4-deoxychorismate => 4-Aminobenzoate. 4-Amino-4-deoxychorismate <=> 4-Aminobenzoate + Pyruvate (R05553, EC 4.1.3.38). Catalysed by 4-amino-4-deoxychorismate lyase: AANAER_2601.
  GTP => 7,8-Dihydroneopterin 3'-triphosphate. GTP + H2O <=> 7,8-Dihydroneopterin 3'-triphosphate + Formate (R00424, EC 3.5.4.16). Catalysed by GTP cyclohydrolase IA: folE (AANAER_2325); GTP cyclohydrolase I: AANAER_2419.
  7,8-Dihydroneopterin 3'-triphosphate => 6-Pyruvoyltetrahydropterin. 7,8-Dihydroneopterin 3'-triphosphate <=> 6-Pyruvoyltetrahydropterin + Triphosphate (R04286, EC 4.2.3.12). Catalysed by 6-pyruvoyltetrahydropterin/6-carboxytetrahydropterin synthase: queD (AANAER_0447).
  4-Methyl-5-(2-phosphooxyethyl)thiazole + 4-Amino-5-hydroxymethyl-2-methylpyrimidine diphosphate => Thiamin monophosphate. 4-Amino-5-hydroxymethyl-2-methylpyrimidine diphosphate + 4-Methyl-5-(2-phosphooxyethyl)thiazole <=> Diphosphate + Thiamin monophosphate (R03223, EC 2.5.1.3). Catalysed by thiamine-phosphate pyrophosphorylase: AANAER_0460, AANAER_1348.
  NAD+ => NADP+. ATP + NAD+ <=> ADP + NADP+ (R00104, EC 2.7.1.23). Catalysed by NAD+ kinase: ppnK (AANAER_2427).
  Tetrahydrofolate <=> THF-L-glutamate. ATP + Tetrahydrofolate + L-Glutamate <=> ADP + Orthophosphate + THF-L-glutamate (R00942, EC 6.3.2.17). Catalysed by dihydrofolate synthase / folylpolyglutamate synthase: folC.
  UDP-glucuronate <=> UDP-D-galacturonate (R01385, EC 5.1.3.6). Catalysed by UDP-glucuronate 4-epimerase: AANAER_2069.
  4-Amino-5-hydroxymethyl-2-methylpyrimidine => 4-Amino-2-methyl-5-(phosphooxymethyl)pyrimidine. ATP + 4-Amino-5-hydroxymethyl-2-methylpyrimidine <=> ADP + 4-Amino-2-methyl-5-(phosphooxymethyl)pyrimidine (R03471, EC 2.7.1.49). Catalysed by hydroxymethylpyrimidine/phosphomethylpyrimidine kinase: thiD.
  Enzyme N6-(dihydrolipoyl)lysine <=> Enzyme N6-(lipoyl)lysine. Enzyme N6-(dihydrolipoyl)lysine + NAD+ <=> Enzyme N6-(lipoyl)lysine + NADH + H+ (R07618, EC 1.8.1.4). Catalysed by dihydrolipoyl dehydrogenase: lpdA (AANAER_1383), gcvL (AANAER_2977).
  L-Methionine => S-Adenosyl-L-methionine. Orthophosphate + Diphosphate + S-Adenosyl-L-methionine <=> ATP + L-Methionine + H2O (R00177, EC 2.5.1.6). Catalysed by S-adenosylmethionine synthetase: metK (AANAER_0622).
  L-Cysteine => [Enzyme]-S-sulfanylcysteine. [Enzyme]-cysteine + L-Cysteine <=> [Enzyme]-S-sulfanylcysteine + L-Alanine (R07460, EC 2.8.1.7). Catalysed by cysteine desulfurase: iscS (AANAER_0833).
  THF-polyglutamate <=> THF-polyglutamate. ATP + THF-polyglutamate(n) + L-Glutamate <=> ADP + Orthophosphate + THF-polyglutamate(n+1) (R04241, EC 6.3.2.17). Catalysed by dihydrofolate synthase / folylpolyglutamate synthase: folC.

Other genes on the map:
  folK (AANAER_0663): 6-hydroxymethyl-7,8-dihydropterin pyrophosphokinase [K00950; EC 2.7.6.3]

Modules complete in this genome:
  Adenine ribonucleotide biosynthesis, IMP => ADP,ATP (M00049)
  Pyrimidine ribonucleotide biosynthesis, UMP => UDP/UTP,CDP/CTP (M00052)
  NAD biosynthesis, aspartate => quinolinate => NAD (M00115)
  Pantothenate biosynthesis, valine/L-aspartate => pantothenate (M00119)
  Coenzyme A biosynthesis, pantothenate => CoA (M00120)
  Heme biosynthesis, plants and bacteria, glutamate => heme (M00121)
  Biotin biosynthesis, pimeloyl-ACP/CoA => biotin (M00123)
  Molybdenum cofactor biosynthesis, GTP => molybdenum cofactor (M00880)
  Menaquinone biosynthesis, modified futalosine pathway (M00931)
